One subsystem of Plasmodium berghei ANKA_GCF_900002375.2.faa (wupeng1998/PEAR), a genome-scale metabolic model of Plasmodium berghei ANKA: 3 reactions and 3 genes.
The model file names no subsystems; reactions are grouped by the subsystem or pathway that their identifiers have in BiGG, VMH, KEGG or MetaCyc, so a group may be only a fragment of its pathway.

reaction | equation | compartment | EC | gene rule | PMID
Glycine hydroxymethyltransferase, reversible | L-Serine + 5,6,7,8-Tetrahydrofolate <=> Glycine + H2O + 5,10-Methylenetetrahydrofolate | cytosol | 2.1.2.1 | XP_034423350.1 or XP_034424327.1 | -
Glycerate kinase | ATP + (R)-Glycerate => D-Glycerate 2-phosphate + ADP + H+ | cytosol | 2.7.1.165, 2.7.1.31 | XP_034423799.1 | -
Homoserine dehydrogenase  NADH   irreversible | L-Aspartate 4-semialdehyde + H+ + NADH => L-Homoserine + NAD+ | cytosol | 1.1.1.3 | - | -

Genes: XP_034423350.1, XP_034424327.1, XP_034423799.1

Subsystem: Glycine and Serine Metabolism